One subsystem of filtered-Reactions.tbl (DriesClose/Validation-PaRMMoSaHN), a genome-scale metabolic model of an organism or community that the file does not name: 4 reactions and 3 genes.

1. UDPglucose 4-epimerase, EC 5.1.3.2
   UDP-glucose <=> UDP-galactose  (cytosol)
   Genes: EABAIN_11010

2. UDP-D-galactopyranose furanomutase, EC 5.4.99.9
   UDP-galactose <=> UDP-D-galacto-1,4-furanose  (cytosol)
   Genes: EABAIN_01290

3. UDP-N-acetyl-D-glucosamine 4-epimerase, EC 5.1.3.2
   UDP-N-acetylglucosamine <=> UDP-N-acetyl-D-galactosamine  (cytosol)
   Genes: EABAIN_01245 or EABAIN_11010

4. dTDPglucose 4-epimerase, EC 5.1.3.2
   dTDPglucose <=> dTDP-galactose  (cytosol)
   Genes: EABAIN_11010

Genes: EABAIN_11010, EABAIN_01245, EABAIN_01290

Subsystem: mycolyl-arabinogalactan-peptidoglycan complex biosynthesis